curacin A biosynthesis in an organism or community that the file does not name
Subsystem of akk_GCF_023516715.1 (Zhangjyfree/fast-mic-manuscript), a genome-scale metabolic model of an organism or community that the file does not name. It holds 3 reactions and 3 genes.

- H+ + Malonyl-CoA => CO2 + Acetyl-CoA in the cytosol. malonyl-CoA carboxy-lyase (acetyl-CoA-forming) (EC 4.1.1.9), encoded by NZ_JAMGSI010000001_1_63. KEGG R00233; MetaNetX MNXR101412.
- Methylmalonyl-CoA => CO2 + Propionyl-CoA in the cytosol. Methylmalonyl-CoA carboxy-lyase (EC 4.1.1.9), encoded by (NZ_JAMGSI010000001_1_13 and NZ_JAMGSI010000001_1_9) or NZ_JAMGSI010000001_1_63. KEGG R05373; MetaNetX MNXR109524.
- H+ + L-methylmalonyl-CoA => CO2 + Propionyl-CoA in the cytosol. methylmalonyl-CoA carboxy-lyase (EC 4.1.1.9), encoded by (NZ_JAMGSI010000001_1_13 and NZ_JAMGSI010000001_1_9) or NZ_JAMGSI010000001_1_63.

Genes: NZ_JAMGSI010000001_1_63, NZ_JAMGSI010000001_1_13, NZ_JAMGSI010000001_1_9